A KEGG organism pathway
Organism: Rhodococcus sp. M8-33 (Prokaryotes > Bacteria > Actinomycetota > Rhodococcus)
Derived from the reference map by orthology, which does not show that the pathway is active here.
Only part of this genome's gene assignments is listed here.

[Reaction sequence 1 (genes listed for only part of it)]
Step 1: Acetyl-CoA + Oxaloacetate <=> Citrate. Reaction R00351.
Step 2: Citrate <=> cis-Aconitate. Citrate <=> cis-Aconitate + H2O (R01325, EC 4.2.1.3). Catalysed by aconitate hydratase A / 2-methylisocitrate dehydratase: acnA (QWW98_03090).
Step 3: cis-Aconitate <=> Isocitrate. Isocitrate <=> cis-Aconitate + H2O (R01900, EC 4.2.1.3). Catalysed by aconitate hydratase A / 2-methylisocitrate dehydratase: acnA.
Step 4: Isocitrate => Glyoxylate. Isocitrate <=> Succinate + Glyoxylate (R00479, EC 4.1.3.1). Catalysed by isocitrate/methylisocitrate lyase: aceA (QWW98_09545).
Step 5: Acetyl-CoA + Glyoxylate <=> (S)-Malate. (S)-Malate + CoA <=> Acetyl-CoA + H2O + Glyoxylate (R00472, EC 2.3.3.9). Catalysed by malate synthase: QWW98_03765.
Step 6: (S)-Malate <=> Oxaloacetate. (S)-Malate + NAD+ <=> Oxaloacetate + NADH + H+ (R00342, EC 1.1.1.37). Catalysed by malate dehydrogenase: QWW98_02090.

[Reaction sequence 2 (genes listed for only part of it)]
Step 1: Propanoyl-CoA => (S)-Methylmalonyl-CoA. Reaction R01859.
Step 2: (S)-Methylmalonyl-CoA => (R)-Methylmalonyl-CoA. (R)-Methylmalonyl-CoA <=> (S)-Methylmalonyl-CoA (R02765, EC 5.1.99.1). Catalysed by methylmalonyl-CoA/ethylmalonyl-CoA epimerase: mce (QWW98_00040).
Step 3: (R)-Methylmalonyl-CoA <=> Succinyl-CoA (R00833, EC 5.4.99.2). Catalysed by methylmalonyl-CoA mutase: mutA (QWW98_03170), scpA (QWW98_03175).

[Further reactions]
- Acetyl-CoA => Acetoacetyl-CoA. 2 Acetyl-CoA <=> CoA + Acetoacetyl-CoA (R00238, EC 2.3.1.9). Catalysed by acetyl-CoA C-acetyltransferase: QWW98_16825.
- (2S)-Ethylmalonyl-CoA <=> (2R)-Ethylmalonyl-CoA (R09979, EC 5.1.99.1). Catalysed by methylmalonyl-CoA/ethylmalonyl-CoA epimerase: mce.
- Hydrogen peroxide => Oxygen. 2 Hydrogen peroxide <=> Oxygen + 2 H2O (R00009, EC 1.11.1.6). Catalysed by catalase: QWW98_17020.
- Glycine => L-Serine. 5,10-Methylenetetrahydrofolate + Glycine + H2O <=> Tetrahydrofolate + L-Serine (R00945, EC 2.1.2.1). Catalysed by glycine hydroxymethyltransferase: glyA (QWW98_25650).
- Glycine => Ammonia. Glycine + Tetrahydrofolate + NAD+ <=> 5,10-Methylenetetrahydrofolate + Ammonia + CO2 + NADH + H+ (R01221, EC 1.4.1.27). Catalysed by glycine cleavage system P protein (glycine dehydrogenase): gcvP (QWW98_03780); dihydrolipoyl dehydrogenase: lpdA (QWW98_09640), lpdA (QWW98_12290); glycine cleavage system T protein (aminomethyltransferase): gcvT (QWW98_05345); glycine cleavage system H protein: gcvH (QWW98_03805).
- D-Glycerate => 2-Phospho-D-glycerate. D-Glycerate + ATP <=> 2-Phospho-D-glycerate + ADP (R08572, EC 2.7.1.165). Catalysed by glycerate 2-kinase: QWW98_26795.
- Acetate => Acetyl-CoA. ATP + Acetate + CoA <=> AMP + Diphosphate + Acetyl-CoA (R00235, EC 6.2.1.1). Catalysed by acetyl-CoA synthetase: QWW98_01310.
- 4-Hydroxy-2-oxoglutarate <=> Pyruvate + Glyoxylate (R00470, EC 4.1.3.42). Catalysed by 2-dehydro-3-deoxyphosphogluconate aldolase / (4S)-4-hydroxy-2-oxoglutarate aldolase: eda (QWW98_15875).
- N-Formylderivatives => Formate. 10-Formyltetrahydrofolate + H2O <=> Formate + Tetrahydrofolate (R00944, EC 3.5.1.10). Catalysed by formyltetrahydrofolate deformylase: purU (QWW98_09325).

The pathway described above: Glyoxylate and dicarboxylate metabolism - Rhodococcus sp. M8-33
KEGG pathway rhoq00630
Class: Metabolism > Carbohydrate metabolism

[Modules complete in this genome]
- Glyoxylate cycle (M00012)
- Glycine cleavage system (M00621)
